camalexin biosynthesis in Arabidopsis thaliana
Subsystem of ARA (lmarmiesse/TIMViz), a genome-scale metabolic model of Arabidopsis thaliana. It holds 10 reactions and 27 genes.

reaction | equation | compartment | EC | gene rule | PMID
RXN_12061: tryptophan N-monooxygenase | oxygen + NADPH + L-tryptophan → H2O + N-hydroxy-L-tryptophan + NADP+ | cytosol | - | AT1G58265 or CYP79B2 or CYP79B3 or AT1G58265 or CYP79B2 or CYP79B3 or AT1G58265 or CYP79B2 or CYP79B3 | -
RXN_12062: N-hydroxy-L-tryptophan N-monooxygenase | H+ + oxygen + NADPH + N-hydroxy-L-tryptophan → H2O + N,N-dihydroxy-L-tryptophan + NADP+ | cytosol | - | AT1G58265 or CYP79B2 or CYP79B3 or AT1G58265 or CYP79B2 or CYP79B3 or AT1G58265 or CYP79B2 or CYP79B3 | -
RXN_12063: N,N-dihydroxy-L-tryptophan carboxy-lyase | H+ + N,N-dihydroxy-L-tryptophan → H2O + CO2 + (E)-indol-3-ylacetaldoxime | cytosol | - | CYP79B2 or CYP79B3 or CYP79B2 or CYP79B3 or CYP79B2 or CYP79B3 | -
RXN_12064: indol-3-ylacetaldoxime isomerase | (E)-indol-3-ylacetaldoxime → (Z)-indol-3-ylacetaldoxime | cytosol | - | - | -
RXN_1403: RXN-1403 | (Z)-indol-3-ylacetaldoxime → H2O + indole-3-acetonitrile | cytosol | 4.99.1.6 | CYP71A13 or CYP71A13 | -
RXN_11663: RXN-11663 | indole-3-acetonitrile + glutathione → 2 H+ + indole-3-acetonitrile-glutatione conjugate | cytosol | - | - | -
RXN_11664: RXN-11664 | H2O + indole-3-acetonitrile-glutatione conjugate → glycine + indole-3-acetonitrile-γ-glutamylcysteine conjugate | cytosol | - | - | -
RXN_11665: RXN-11665 | H2O + indole-3-acetonitrile-γ-glutamylcysteine conjugate → L-glutamate + indole-3-acetonitrile-cysteine conjugate | cytosol | - | - | -
RXN_11666: RXN-11666 | NADPH + indole-3-acetonitrile-cysteine conjugate → dihydrocamalexate + 4 H+ + hydrogen cyanide + NADP+ | cytosol | - | PAD3 | -
RXN_8275: RXN-8275 | dihydrocamalexate → H+ + camalexin + CO2 | cytosol | - | GQT-1956 or GQT-1521 or CYP71B8 or CYP71B31 or CYP71B30P or CYP71B5 or CYP71B38 or CYP71B4 or CYP71B25 or CYP71B24 or CYP71B3 or CYP71B23 or CYP71B22 or CYP71B21 or CYP71B20 or CYP71B19 or CYP71B17 or CYP71B16 or CYP71B7 or CYP71B29 or CYP71B28 or CYP71B2 or PAD3 | -